Amino acid metabolism: Valine, Leucine and Isoleucine biosynthesis in an organism or community that the file does not name
Subsystem of SRR9206254.asm1 (Gibbons-Lab/2021_microbiome_course_data), a genome-scale metabolic model of an organism or community that the file does not name. It holds 3 reactions and 3 genes.
The model file names no subsystems; reactions are grouped by the subsystem or pathway that their identifiers have in BiGG, VMH, KEGG or MetaCyc, so a group may be only a fragment of its pathway.

1. Acetolactate synthase (step 2)
   2-(alpha-Hydroxyethyl)thiamine diphosphate + Pyruvate => (S)-2-Acetolactate + Thiamine diphosphate  (cytosol)
   Genes: k141_184_2 or k141_320_103

2. Ketol-acid reductoisomerase
   (S)-2-Aceto-2-hydroxybutanoate => (R)-3-Hydroxy-3-methyl-2-oxopentanoate  (cytosol)
   Genes: k141_320_100

3. Ketol-acid reductoisomerase, (R)-2,3-Dihydroxy-3-methylpentanoate forming
   (R)-3-Hydroxy-3-methyl-2-oxopentanoate + H+ + NADPH => (R)-2,3-Dihydroxy-3-methylpentanoate + NADP+  (cytosol)
   Genes: k141_320_100

Genes: k141_184_2, k141_320_103, k141_320_100